Methionine and cysteine metabolism in Escherichia coli O104 H4 str 11 02030
Subsystem of AGORA2 Escherichia coli O104 H4 str 11 02030, a genome-scale metabolic model of Escherichia coli O104 H4 str 11 02030, version 2.01. It holds 30 reactions and 42 genes.

1. homoserine O-succinyltransferase (HSST), EC 2.3.1.46
   L-homoserine + Succinyl-CoA => CoA + O-Succinyl-L-homoserine  (cytosol)
   Genes: 1240768.3.2776.peg

2. O-succinylhomoserine lyase reversible (SHSL1r), EC 4.2.99.9
   L-cysteine + O-Succinyl-L-homoserine <=> L-cystathionine + H+ + Succinate  (cytosol)
   Genes: BAE56_RS13445 or WP_001297633.1

3. cystathionine b-lyase (CYSTL), EC 4.4.1.8
   L-cystathionine + H2O => L-homocysteine + Ammonium + Pyruvate  (cytosol)
   Genes: 1240768.3.1449_18.peg

4. Adenosylhomocysteinase (AHC), EC 3.3.1.1
   S-Adenosyl-L-homocysteine + H2O <=> Adenosine + L-homocysteine  (cytosol)
   Genes: WP_001007142.1

5. Cystathionine Beta-Synthase (CYSTS), EC 4.2.1.22
   L-homocysteine + L-serine => L-cystathionine + H2O  (cytosol)
   Genes: 1240768.3.723_5.peg or 1240768.3.730_7.peg

6. Methionine Synthase (METS), EC 2.1.1.13
   5-Methyltetrahydrofolate + L-homocysteine => H+ + L-methionine + 5,6,7,8-Tetrahydrofolate  (cytosol)
   Genes: 1240768.3.2783.peg

7. Methionine Adenosyltransferase (METAT), EC 2.5.1.6
   ATP + H2O + L-methionine => S-Adenosyl-L-methionine + phosphate + Diphosphate  (cytosol)
   Genes: BAE56_RS27935 or BAE56_RS06355

8. Methyltransferase (5MTHCYST), EC 2.1.1.-
   5 Methyltetrahydropteroyltri L glutamate + S-Adenosyl-L-homocysteine + H+ <=> S-Adenosyl-L-methionine + Tetrahydropteroyltri L glutamate  (cytosol)
   Genes: WP_000153961.1 or BAE56_RS11880

9. S-adenosyl-L-methionine:(S)-coclaurine-N-methyltransferase (AMETCMT)
   S-Adenosyl-L-methionine + (S)-Coclaurine <=> S-Adenosyl-L-homocysteine + H+ + (S)-N-Methylcoclaurine  (cytosol)
   Genes: WP_001286556.1 or BAE56_RS25115

10. S-adenosylhomocysteine nucleosidase reversible (AHCYSNS_r), EC 3.2.2.9
   S-Adenosyl-L-homocysteine + H2O <=> Adenine + S-Ribosyl-L-homocysteine  (cytosol)
   Genes: BAE56_RS17070 and BAE56_RS17070

11. S-ribosylhomocysteine cleavage enzyme (RHCCE), EC 4.4.1.21
   S-Ribosyl-L-homocysteine => 4,5-dihydroxy-2,3-pentanedione + L-homocysteine  (cytosol)
   Genes: WP_001130210.1 or BAE56_RS04920

12. 5 methyltetrahydropteroyltriglutamate homocysteine S methyltransferase (MTHPTGHM), EC 2.1.1.14
   5 Methyltetrahydropteroyltri L glutamate + L-homocysteine => L-methionine + Tetrahydropteroyltri L glutamate  (cytosol)
   Genes: 1240768.3.2387_18.peg

13. methionine g lyase (METGL), EC 4.4.1.11
   H2O + L-methionine => 2-Oxobutanoate + Methanethiol + Ammonium  (cytosol)
   Genes: BAE56_RS00855

14. O-succinylhomoserine lyase (elimination), reversible (SHSL4r), EC 4.2.99.9
   H2O + O-Succinyl-L-homoserine <=> 2-Oxobutanoate + H+ + Ammonium + Succinate  (cytosol)
   Genes: BAE56_RS13445 or WP_001297633.1

15. L-methionine methanethiol-lyase (METML)
   L-methionine <=> 2-Aminobut-2-enoate + Methanethiol  (cytosol)
   Genes: BAE56_RS00855

16. L-methionine-S-oxide reductase, reversible (METSOXR1r), EC 1.8.4.13, 1.8.4.14
   L-Methionine Sulfoxide + Reduced thioredoxin <=> H2O + L-methionine + Oxidized thioredoxin  (cytosol)
   Genes: BAE56_RS15195

17. cysteine synthase (Thiosulfate) (CYSS3r), EC 2.5.1.47
   O-Acetyl-L-serine + Reduced thioredoxin + thiosulfate(2-) <=> Acetate + L-cysteine + H+ + Sulfite + Oxidized thioredoxin  (cytosol)
   Genes: BAE56_RS03660

18. Cysteine Desulfhydrase (CYSDS), EC 4.4.1.1
   L-cysteine + H2O => Hydrogen sulfide + Ammonium + Pyruvate  (cytosol)
   Genes: BAE56_RS07185 or WP_001315867.1

19. cysteine synthase (CYSS), EC 2.5.1.47
   O-Acetyl-L-serine + Hydrogen sulfide => Acetate + L-cysteine + H+  (cytosol)
   Genes: 1240768.3.723_5.peg or 1240768.3.730_7.peg

20. Cysteine Transaminase (CYSTA), EC 2.6.1.1, 2.6.1.3
   2-Oxoglutarate + L-cysteine <=> L-glutamate + 3-mercaptopyruvate  (cytosol)
   Genes: WP_000612044.1

21. 2-keto-4-methylthiobutyrate transamination (UNK3), EC 2.6.1.5, 2.6.1.57
   2-keto-4-methylthiobutyrate + L-glutamate => 2-Oxoglutarate + L-methionine  (cytosol)
   Genes: BAE56_RS19315

22. 3-Mercaptopyruvate:Cyanide Sulfurtransferase (HMR_6515), EC 2.8.1.2
   3-mercaptopyruvate + Sulfite => Pyruvate + thiosulfate(2-)  (cytosol)
   Genes: BAE56_RS20975 or WP_000951213.1

23. 3-sulfolactate bisulfite-lyase (SLBSL)
   3-Sulfolactate <=> H+ + Pyruvate + Sulfite  (cytosol)
   Genes: WP_001237796.1 or BAE56_RS26030

24. 3-Mercaptolactate:NAD+ Oxidoreductase (MCLOR), EC 1.1.1.27
   3-Mercaptolactate + NAD+ <=> H+ + 3-mercaptopyruvate + NADH  (cytosol)
   Genes: BAE56_RS10385

25. 3-Mercaptopyruvate Sulfurtransferase (MCPST), EC 2.8.1.2
   hydrogen cyanide + 3-mercaptopyruvate => H+ + Pyruvate + thiocyanate  (cytosol)
   Genes: WP_000951213.1 or BAE56_RS20975

26. O-Acetyl-L-homoserine succinate-lyase (adding cysteine) (METB1), EC 2.5.1.48
   O-Acetyl-L-homoserine + L-cysteine => Acetate + L-cystathionine + H+  (cytosol)
   Genes: 1240768.3.2707.peg

27. S-adenosyl-L-methionine:S-adenosyl-L-methionine 3-amino-3-carboxypropyltransferase (AMTH3A3CPT)
   3 S-Adenosyl-L-methionine <=> 3 5-Methylthioadenosine + 4 H+ + Nicotianamine  (cytosol)
   Genes: BAE56_RS03660

28. RE3009C
   Phosphoadenosine phosphosulfate + Reduced thioredoxin => 2 H+ + adenosine 3,5-bismonophosphate(4-) + Sulfite + Oxidized thioredoxin  (cytosol)
   Genes: (unknown gene and BAE56_RS05355) or (WP_000213043.1 or WP_000526492.1)

29. Serine acetyltransferase (EC 2.3.1.30) (SERATi)
   Acetyl-CoA + L-serine => O-Acetyl-L-serine + CoA  (cytosol)
   Genes: 1240768.3.2098_1.peg or 1240768.3.3647_4.peg or 1240768.3.5312_1.peg

30. L-Serine Ammonia-Lyase Ec:4.3.1.17 (r0060)
   L-serine => Ammonium + Pyruvate  (cytosol)
   Genes: WP_000624298.1 or WP_000622115.1 or ((BAE56_RS05535 or BAE56_RS27170 or BAE56_RS07710) and (BAE56_RS27170 or BAE56_RS05535 or BAE56_RS07710))